AGORA 1.03 Clostridium botulinum A str. Hall: genome-scale metabolic model of Clostridium botulinum A str. Hall
AGORA reconstructs the metabolism of human gut microbes semi-automatically (Magnusdottir et al. 2017, PMID 27893703).

The model has 1424 reactions, 1209 metabolites and 857 genes. Metabolites by compartment: cytosol 1045, extracellular space 164.

Subsystems (reactions, genes):
- Glycerophospholipid metabolism: 189, 30
- Transport, extracellular: 188, 144
- Exchange/demand reaction: 178, 118
- Fatty acid synthesis: 115, 7
- Nucleotide interconversion: 69, 41
- Cell wall biosynthesis: 68, 25
- Vitamin B12 metabolism: 32, 23
- Glycolysis/gluconeogenesis: 30, 31
- Folate metabolism: 28, 18
- Arginine and proline metabolism: 24, 38
- Pyrimidine synthesis: 24, 18
- Phenylalanine metabolism: 23, 36
- Methionine and cysteine metabolism: 21, 22
- Glycine, serine, alanine, and threonine metabolism: 20, 26
- Pyruvate metabolism: 19, 25
- Peptide metabolism: 18, 8
- NAD metabolism: 18, 13
- Valine, leucine, and isoleucine metabolism: 17, 16
- Pyrimidine catabolism: 16, 12
- Terpenoid backbone biosynthesis: 14, 9
- Tyrosine metabolism: 13, 20
- Tryptophan metabolism: 13, 13
- Aminosugar metabolism: 13, 19
- Vitamin B2 metabolism: 13, 13
- Histidine metabolism: 13, 15
- Pentose phosphate pathway: 13, 16
- Purine catabolism: 12, 19
- Alanine and aspartate metabolism: 12, 22
- CoA synthesis: 11, 11
- Propanoate metabolism: 11, 9
- Ubiquinone and other terpenoid-quinone biosynthesis: 11, 1
- Citric acid cycle: 11, 12
- Purine synthesis: 11, 10
- Starch and sucrose metabolism: 11, 10
- Butanoate metabolism: 10, 15
- Lysine metabolism: 9, 6
- Thiamine metabolism: 9, 13
- Fructose and mannose metabolism: 8, 9
- Glyoxylate and dicarboxylate metabolism: 8, 6
- Vitamin B6 metabolism: 7, 8
- Heme synthesis: 7, 4
- Glutamate metabolism: 7, 8
- Pentose and glucuronate interconversions: 6, 8
- Urea cycle: 6, 7
- Reactions with no subsystem: 6, 21
- beta-Alanine metabolism: 4, 3
- Nucleotide salvage pathway: 4, 7
- Biotin metabolism: 4, 6
- Cholesterol metabolism: 4, 4
- Galactose metabolism: 4, 8
- Fatty acid oxidation: 3, 5
- Tetrahydrobiopterin metabolism: 3, 2
- Selenoamino acid metabolism: 3, 6
- Sulfur metabolism: 3, 10
- Benzoate degradation: 2, 2
- Others: 2, 1
- Inositol phosphate metabolism: 2, 2
- Nucleotide sugar metabolism: 2, 2
- tRNA Charging: 2, 1
- Biosynthesis of siderophore group nonribosomal peptides: 2, 3
- ROS detoxification: 2, 6
- Unassigned: 2, 3
- Aminobenzoate degradation: 1, 3
- Glutathione metabolism: 1, 8
- Ascorbate and aldarate metabolism: 1, 1
- Lipopolysaccharide biosynthesis: 1, 1
- Taurine and hypotaurine metabolism: 1, 1
- O-Glycan degradation: 1, 1
- Nitrogen metabolism: 1, 1
- Naphthalene degradation: 1, 1
- Oxidative phosphorylation: 1, 1
- Miscellaneous: 1, 0
- Vitamin A metabolism: 1, 2
- Lipoate metabolism: 1, 2
- Carbon fixation in photosynthetic organisms: 1, 1
- Bile acid synthesis: 1, 2

Biomass reaction biomass006: 0.0079397 10-Formyltetrahydrofolate + 0.0079397 2-Demethylmenaquinone 8 + 0.0079397 5-Methyltetrahydrofolate + 0.0079397 acyl carrier protein + 0.0018061 Peptidoglycan polymer (n subunits) + 0.0079397 Adenosylcobalamin + 0.0018061 Anteisoheptadecanoyllipoteichoic acid (n=24), linked, unsubstituted + 0.0018061 Anteisoheptadecanoyllipoteichoic acid (n=24), linked, N-acetyl-D-glucosamine + 0.0018061 Anteisoheptadecanoyllipoteichoic acid (n=24), linked, D-alanine substituted + 0.0018061 Anteisoheptadecanoyllipoteichoic acid (n=24), linked, glucose substituted + 0.26756 L-alanine + 0.0079397 S-Adenosyl-L-methionine + 0.1934 L-argininium(1+) + 0.14833 L-asparagine + 0.14833 L-aspartate(1-) + 41.2914 ATP + 0.0079397 calcium(2+) + 0.0079397 Chloride + 0.0085871 cardiolipin (tetraoctadecanoyl, n-C18:0) + 0.0085871 cardiolipin (14-methyl-hexadecanoyl, anteiso-C17) + 0.0085871 cardiolipin (15-methyl-hexadecanoyl, iso-C17) + 0.0079397 Coenzyme A + 0.0079397 Co2+ + 0.026124 CTP + 0.0079397 Cu2+ + 0.056954 L-cysteine + 0.019304 dATP + 0.0075759 dCTP + 0.0075759 dGTP + DNA replication + 0.019304 dTTP + 0.0079397 Flavin adenine dinucleotide oxidized + 0.0079397 Fe2+ + 0.0079397 Fe3+ + 0.26101 L-glutamine + 0.26101 L-glutamate(1-) + 0.40933 Glycine + 0.0018061 glycerol teichoic acid (n=45), linked, unsubstituted + 0.0018061 glycerol teichoic acid (n=45), linked, D-ala substituted + 0.0018061 glycerol teichoic acid (n=45), linked, glucose substituted + 0.0079397 Reduced glutathione + 0.042403 GTP + 41.257 proton + 0.081948 L-histidine + 0.0018061 Isoheptadecanoyllipoteichoic acid (n=24), linked, unsubstituted + 0.0018061 Isoheptadecanoyllipoteichoic acid (n=24), linked, N-acetyl-D-glucosamine + 0.0018061 Isoheptadecanoyllipoteichoic acid (n=24), linked, D-alanine substituted + 0.0018061 Isoheptadecanoyllipoteichoic acid (n=24), linked, glucose substituted + 0.27043 L-isoleucine + 0.0079397 potassium + 0.34746 L-leucine + 0.3237 L-lysinium(1+) + 0.1135 L-methionine + 0.0079397 magnesium + 0.0079397 Mn2+ + 0.0079397 Menaquinone 8 + 0.0079397 Nicotinamide adenine dinucleotide + 0.0079397 Nicotinamide adenine dinucleotide phosphate + 0.0085871 phosphatidylethanolamine (dioctadecanoyl, n-C18:0) + 0.0085871 Phosphatidylethanolamine (14-methyl-hexadecanoyl, anteiso-C17) + 0.0085871 Phosphatidylethanolamine (15-methyl-hexadecanoyl, iso-C17) + 0.0085871 Phosphatidylglycerol (dioctadecanoyl, n-C18:0) + 0.0085871 Phosphatidylglycerol (14-methyl-hexadecanoyl, anteiso-C17) + 0.0085871 Phosphatidylglycerol (15-methyl-hexadecanoyl, iso-C17) + 0.17619 L-phenylalanine + 0.0079397 Protoheme + 0.16103 L-proline + Protein biosynthesis + 0.0079397 Putrescine + 0.0079397 Pyridoxal 5-phosphate + 0.0079397 Ubiquinone-8 + 0.0079397 Riboflavin + RNA transcription + 0.21675 L-serine + 0.0079397 Siroheme + 0.0079397 sulfate + 0.0079397 Spermidine + 0.0018061 Stearoyllipoteichoic acid (n=24), linked, unsubstituted + 0.0018061 Stearoyllipoteichoic acid (n=24), linked, N-acetyl-D-glucosamine + 0.0018061 Stearoyllipoteichoic acid (n=24), linked, D-alanine substituted + 0.0018061 Stearoyllipoteichoic acid (n=24), linked, glucose substituted + 0.0018061 minor teichoic acid (acetylgalactosamine glucose phosphate, n=30) + 0.0079397 5,6,7,8-Tetrahydrofolate + 0.0079397 Thiamine diphosphate + 0.18684 L-threonine + 0.054496 L-tryptophan + 0.11104 L-tyrosine + 0.0018061 Undecaprenyl diphosphate + 0.028225 UTP + 0.30772 L-valine + 0.0079397 Zinc => 0.0072242 Peptidoglycan polymer (n-1 subunits) + 41.257 ADP + 0.0079397 apoprotein + Produced biomass + 0.0079397 Cobinamide + 0.0079397 5,6-Dimethylbenzimidazole + 45.354 Water + 41.2491 hydrogenphosphate + 0.18491 Diphosphate